Pathway: Peptidoglycan biosynthesis - Nocardioides sp. WV_118_6
KEGG pathway nocw00550
Organism: Nocardioides sp. WV_118_6 (Prokaryotes > Bacteria > Actinomycetota > Nocardioides)
Projected from a reference pathway through KEGG orthologs, so not all of it need apply to this organism.
Only part of this genome's gene assignments is listed here.
Class: Metabolism > Glycan biosynthesis and metabolism

## Reactions
UDP-N-acetylmuramate => UDP-N-acetylmuramoyl-L-alanine. ATP + UDP-N-acetylmuramate + L-Alanine <=> ADP + Orthophosphate + UDP-N-acetylmuramoyl-L-alanine (R03193, EC 6.3.2.8). Catalysed by UDP-N-acetylmuramate--alanine ligase: murC (ABFU82_04510).
UDP-N-acetylmuramoyl-L-alanine => UDP-N-acetylmuramoyl-L-alanyl-D-glutamate. ATP + UDP-N-acetylmuramoyl-L-alanine + D-Glutamate <=> ADP + Orthophosphate + UDP-N-acetylmuramoyl-L-alanyl-D-glutamate (R02783, EC 6.3.2.9). Catalysed by UDP-N-acetylmuramoylalanine--D-glutamate ligase: murD (ABFU82_04495).
UDP-N-acetylmuramoyl-L-alanyl-gamma-D-glutamyl-L-lysine + D-Alanyl-D-alanine => UDPMurNAc(oyl-L-Ala-D-gamma-Glu-L-Lys-D-Ala-D-Ala). ATP + UDP-N-acetylmuramoyl-L-alanyl-gamma-D-glutamyl-L-lysine + D-Alanyl-D-alanine <=> ADP + Orthophosphate + UDPMurNAc(oyl-L-Ala-D-gamma-Glu-L-Lys-D-Ala-D-Ala) (R04573, EC 6.3.2.10). Catalysed by UDP-N-acetylmuramoyl-tripeptide--D-alanyl-D-alanine ligase: murF (ABFU82_04485).
UDPMurNAc(oyl-L-Ala-D-gamma-Glu-L-Lys-D-Ala-D-Ala) + di-trans,poly-cis-Undecaprenyl phosphate => MurAc(oyl-L-Ala-D-gamma-Glu-L-Lys-D-Ala-D-Ala)-diphospho-undecaprenol. UDPMurNAc(oyl-L-Ala-D-gamma-Glu-L-Lys-D-Ala-D-Ala) + di-trans,poly-cis-Undecaprenyl phosphate <=> UMP + MurAc(oyl-L-Ala-D-gamma-Glu-L-Lys-D-Ala-D-Ala)-diphospho-undecaprenol (R05629, EC 2.7.8.13). Catalysed by phospho-N-acetylmuramoyl-pentapeptide-transferase: mraY (ABFU82_04490).
MurAc(oyl-L-Ala-D-gamma-Glu-L-Lys-D-Ala-D-Ala)-diphospho-undecaprenol => Undecaprenyl-diphospho-N-acetylmuramoyl-(N-acetylglucosamine)-L-alanyl-gamma-D-glutamyl-L-lysyl-D-alanyl-D-alanine. MurAc(oyl-L-Ala-D-gamma-Glu-L-Lys-D-Ala-D-Ala)-diphospho-undecaprenol + UDP-N-acetyl-alpha-D-glucosamine <=> Undecaprenyl-diphospho-N-acetylmuramoyl-(N-acetylglucosamine)-L-alanyl-gamma-D-glutamyl-L-lysyl-D-alanyl-D-alanine + UDP (R05662, EC 2.4.1.227). Catalysed by UDP-N-acetylglucosamine--N-acetylmuramyl-(pentapeptide) pyrophosphoryl-undecaprenol N-acetylglucosamine transferase: murG (ABFU82_04505).
UDP-N-acetylmuramoyl-L-alanyl-gamma-D-glutamyl-meso-2,6-diaminopimelate + D-Alanyl-D-alanine => UDP-N-acetylmuramoyl-L-alanyl-D-glutamyl-6-carboxy-L-lysyl-D-alanyl-D-alanine. ATP + UDP-N-acetylmuramoyl-L-alanyl-gamma-D-glutamyl-meso-2,6-diaminopimelate + D-Alanyl-D-alanine <=> ADP + Orthophosphate + UDP-N-acetylmuramoyl-L-alanyl-D-glutamyl-6-carboxy-L-lysyl-D-alanyl-D-alanine (R04617, EC 6.3.2.10). Catalysed by UDP-N-acetylmuramoyl-tripeptide--D-alanyl-D-alanine ligase: murF.
UDP-N-acetylmuramoyl-L-alanyl-D-glutamyl-6-carboxy-L-lysyl-D-alanyl-D-alanine + di-trans,poly-cis-Undecaprenyl phosphate => Undecaprenyl-diphospho-N-acetylmuramoyl-L-alanyl-D-glutamyl-meso-2,6-diaminopimeloyl-D-alanyl-D-alanine. UDP-N-acetylmuramoyl-L-alanyl-D-glutamyl-6-carboxy-L-lysyl-D-alanyl-D-alanine + di-trans,poly-cis-Undecaprenyl phosphate <=> UMP + Undecaprenyl-diphospho-N-acetylmuramoyl-L-alanyl-D-glutamyl-meso-2,6-diaminopimeloyl-D-alanyl-D-alanine (R05630, EC 2.7.8.13). Catalysed by phospho-N-acetylmuramoyl-pentapeptide-transferase: mraY.
Undecaprenyl-diphospho-N-acetylmuramoyl-L-alanyl-D-glutamyl-meso-2,6-diaminopimeloyl-D-alanyl-D-alanine => Undecaprenyl-diphospho-N-acetylmuramoyl-(N-acetylglucosamine)-L-alanyl-D-glutamyl-meso-2,6-diaminopimeloyl-D-alanyl-D-alanine. Undecaprenyl-diphospho-N-acetylmuramoyl-L-alanyl-D-glutamyl-meso-2,6-diaminopimeloyl-D-alanyl-D-alanine + UDP-N-acetyl-alpha-D-glucosamine <=> Undecaprenyl-diphospho-N-acetylmuramoyl-(N-acetylglucosamine)-L-alanyl-D-glutamyl-meso-2,6-diaminopimeloyl-D-alanyl-D-alanine + UDP (R05032, EC 2.4.1.227). Catalysed by UDP-N-acetylglucosamine--N-acetylmuramyl-(pentapeptide) pyrophosphoryl-undecaprenol N-acetylglucosamine transferase: murG.

## Other genes on the map
mrdA (ABFU82_12410): penicillin-binding protein 2 [K05515; EC 3.4.16.4]
rodA (ABFU82_12405): peptidoglycan glycosyltransferase [K05837; EC 2.4.99.28]
